blankName (saracardoso/Metabolic_Models): Transport reactions (part 19 of 20)
Organism: Homo sapiens
4034 reactions and 586 genes.

reaction | equation | compartment | EC | gene rule | PMID
Transport of Tetradecanoyl Carnitine, Sodium Symport | Na+ [cytosol] + tetradecenoylcarnitine(5) [cytosol] → Na+ [extracellular] + tetradecenoylcarnitine(5) [extracellular] | several | 3.1.1.4 | - | - Closed in the default model.
Transport of Tetradecanoyl Carnitine | tetradecenoylcarnitine(5) [extracellular] ⇌ tetradecenoylcarnitine(5) [cytosol] | several | - | - | -
Transport of 12-Hydroperoxyeicosa-5, 8, 10, 14-Tetraenoate, by FATP | 12(S)-HPETE [cytosol] + ATP [cytosol] + H2O [cytosol] → 12(S)-HPETE [extracellular] + ADP [cytosol] + H+ [cytosol] + Pi [cytosol] | several | 3.1.1.4 | - | 9831619, 5555776, 23104810 Closed in the default model.
Transport of 12-Hydroperoxyeicosa-5, 8, 10, 14-Tetraenoate, by Diffusion | 12(S)-HPETE [extracellular] → 12(S)-HPETE [cytosol] | several | - | - | 17494091, 17164132, 8593700
Transport of 15(S)-HPETE, Active Transport | 15(S)-HPETE [cytosol] + ATP [cytosol] + H2O [cytosol] → ADP [cytosol] + H+ [cytosol] + Pi [cytosol] + 15(S)-HPETE [extracellular] | several | 3.1.1.4 | - | 23104810 Closed in the default model.
Transport of 15(S)-HPETE, Diffusion | 15(S)-HPETE [extracellular] → 15(S)-HPETE [cytosol] | several | - | - | 17494091, 17164132, 8593700
Transport of 5-Amino-4-Oxopentanoate, Proton Symport | 5-aminolevulinate [cytosol] + 2 H+ [cytosol] ⇌ 2 H+ [extracellular] + 5-aminolevulinate [extracellular] | several | 3.1.1.4 | - | 11752223
5-Aminolevulinate Transport in via Proton Symport | H+ [extracellular] + 5-aminolevulinate [extracellular] → 5-aminolevulinate [cytosol] + H+ [cytosol] | several | - | - | 21749716 Closed in the default model.
Transport of 11, 12-EET, FATP | 11,12-EET [cytosol] + ATP [cytosol] + H2O [cytosol] → ADP [cytosol] + H+ [cytosol] + Pi [cytosol] + 11,12-EET [extracellular] | several | - | - | 23104810 Closed in the default model.
Transport of 11, 12-EET, Diffusion | 11,12-EET [extracellular] → 11,12-EET [cytosol] | several | - | - | 17494091, 17164132, 8593700
Transport of 14, 15-EET, Active Transport | 14,15-EET [cytosol] + ATP [cytosol] + H2O [cytosol] → ADP [cytosol] + H+ [cytosol] + Pi [cytosol] + 14,15-EET [extracellular] | several | - | - | 9831619, 5555776, 23104810 Closed in the default model.
Transport of 14, 15-EET, Diffusion | 14,15-EET [extracellular] → 14,15-EET [cytosol] | several | - | - | 17494091, 17164132, 8593700
Transport of 12S-HHT, FATP | 12(S)-HHT [cytosol] + ATP [cytosol] + H2O [cytosol] → ADP [cytosol] + H+ [cytosol] + Pi [cytosol] + 12(S)-HHT [extracellular] | several | - | - | 24653705, 9831619, 5555776, 23104810
Transport of 12S-HHT by Diffusion | 12(S)-HHT [extracellular] → 12(S)-HHT [cytosol] | several | - | - | 17494091, 17164132, 8593700 Closed in the default model.
Transport of 15-Hydroxy- (8Z, 11Z, 13E)-Eicosatrienoate, Active Transport | 15(S)-HETrE [cytosol] + ATP [cytosol] + H2O [cytosol] → ADP [cytosol] + H+ [cytosol] + Pi [cytosol] + 15(S)-HETrE [extracellular] | several | - | - | 24653705, 9831619, 5555776, 23104810 Closed in the default model.
Transport of 15-Hydroxy- (8Z, 11Z, 13E)-Eicosatrienoate, Active | ATP [cytosol] + H2O [cytosol] + 15(S)-HETrE [extracellular] → 15(S)-HETrE [cytosol] + ADP [cytosol] + H+ [cytosol] + Pi [cytosol] | several | - | SLC27A5 or SLC27A6 or SLC27A1 or SLC27A2 or SLC27A3 or SLC27A4 | 16868315, 17901542, 16357361, 17495600
Transport of 15(S)-HEPE, Active Transport | 15(S)-HEPE [cytosol] + ATP [cytosol] + H2O [cytosol] → ADP [cytosol] + H+ [cytosol] + Pi [cytosol] + 15(S)-HEPE [extracellular] | several | - | - | 24653705, 9831619, 5555776, 23104810 Closed in the default model.
Transport of 15(S)-HEPE, Diffusion | 15(S)-HEPE [extracellular] → 15(S)-HEPE [cytosol] | several | - | - | 17494091, 17164132, 8593700
Transport of 14, 15-DIHETE, Active Transport | 14,15-DiHETE [cytosol] + ATP [cytosol] + H2O [cytosol] → ADP [cytosol] + H+ [cytosol] + Pi [cytosol] + 14,15-DiHETE [extracellular] | several | - | - | 24653705, 9831619, 5555776, 23104810
Transport of 14, 15-DIHETE, Diffusion | 14,15-DiHETE [extracellular] → 14,15-DiHETE [cytosol] | several | - | - | 17494091, 17164132, 8593700 Closed in the default model.
Malonate Transport, Antiport with Chloride | chloride [extracellular] + malonate [cytosol] → chloride [cytosol] + malonate [extracellular] | several | - | - | 3627105 Closed in the default model.
Transport of L-Cysteate, Taurine Transport System | chloride [extracellular] + 2 Na+ [extracellular] + L-cysteate [extracellular] → chloride [cytosol] + L-cysteate [cytosol] + 2 Na+ [cytosol] | several | - | - | 4716833 Closed in the default model.
Transport of L-Cysteate, Diffusion | L-cysteate [cytosol] → L-cysteate [mitochondria] | several | - | - | - Closed in the default model.
Secretion of P-Cresol Sulfate | P-Cresol Sulfate [cytosol] → P-Cresol Sulfate [extracellular] | several | - | - | 21343587 Closed in the default model.
Uptake of P-Cresol Sulfate | P-Cresol Sulfate [extracellular] → P-Cresol Sulfate [cytosol] | several | - | - | 21343587 Closed in the default model.
3-Hydroxycinnamic Acid Uptake | 3-Hydroxycinnamic Acid [extracellular] → 3-Hydroxycinnamic Acid [cytosol] | several | - | - | 12904817 Closed in the default model.
3-Hydroxycinanmic Acid Secretion | 3-Hydroxycinnamic Acid [cytosol] → 3-Hydroxycinnamic Acid [extracellular] | several | - | - | 12904817 Closed in the default model.
3-Hydroxyphenylpropionic Acid Uptake | 3-Hydroxyphenylpropionic Acid (3-Hppa) [extracellular] → 3-Hydroxyphenylpropionic Acid (3-Hppa) [cytosol] | several | - | - | 12904817, 12663291 Closed in the default model.
3-Hydroxyphenylpropionic Acid Secretion | 3-Hydroxyphenylpropionic Acid (3-Hppa) [cytosol] → 3-Hydroxyphenylpropionic Acid (3-Hppa) [extracellular] | several | - | - | 12904817, 12663291 Closed in the default model.
Transport of L-Normetanephrine | normetanephrine [extracellular] ⇌ normetanephrine [cytosol] | several | - | - | 24870542
L-Normetanephrine Seceretion via Secretory Vesicle (ATP Driven) | 2 ATP [cytosol] + 2 H2O [cytosol] + 3 normetanephrine [cytosol] → 2 ADP [cytosol] + 2 H+ [cytosol] + 2 Pi [cytosol] + 3 normetanephrine [extracellular] | several | - | - | 21749716 Closed in the default model.
N-Acetylneuraminate Proton Symport | H+ [extracellular] + N-acetylneuraminate [extracellular] → H+ [cytosol] + N-acetylneuraminate [cytosol] | several | 3.1.4.12 | - | 21749716 Closed in the default model.
N-Acetylneuraminate Export | N-acetylneuraminate [cytosol] → N-acetylneuraminate [extracellular] | several | - | - | 25901891
Transport of 1-Phosphatidyl-1D-Myo-Inositol | PI pool [cytosol] → PI pool [extracellular] | several | - | - | 8145081 Closed in the default model.
Transport of 1-Phosphatidyl-1D-Myo-Inositol, Vescicular | PI pool [extracellular] → PI pool [cytosol] | several | 3.6.3.44, 3.6.3.1 | - | 10856719
Transport of 1-Palmitoylglycerophosphoinositol | 1-Palmitoylglycerophosphoinositol [cytosol] → 1-Palmitoylglycerophosphoinositol [extracellular] | several | - | - | 8145081 Closed in the default model.
Transport of 1-Palmitoylglycerophosphoinositol, Vescicular | 1-Palmitoylglycerophosphoinositol [extracellular] → 1-Palmitoylglycerophosphoinositol [cytosol] | several | - | - | 10856719 Closed in the default model.
Transport of 1-Arachidonoylglycerophosphoinositol | 1-Arachidonoylglycerophosphoinositol [cytosol] → 1-Arachidonoylglycerophosphoinositol [extracellular] | several | - | - | 8145081 Closed in the default model.
Transport of 1-Arachidonoylglycerophosphoinositol, Vescicular | 1-Arachidonoylglycerophosphoinositol [extracellular] → 1-Arachidonoylglycerophosphoinositol [cytosol] | several | - | - | 10856719 Closed in the default model.
Transport of 1-Stearoylglycerophosphoinositol | 1-Stearoylglycerophosphoinositol [cytosol] → 1-Stearoylglycerophosphoinositol [extracellular] | several | - | - | 8145081 Closed in the default model.
Transport of 1-Stearoylglycerophosphoinositol, Vescicular | 1-Stearoylglycerophosphoinositol [extracellular] → 1-Stearoylglycerophosphoinositol [cytosol] | several | - | - | 10856719 Closed in the default model.
Transport of 1-Docosahexenoylglycerophosphocholine (Delta 4, 7, 10, 13, 16, 19), Sn1-Lpc (22:6) | ATP [cytosol] + H2O [cytosol] + 1-Docosahexenoylglycerophosphocholine (Delta 4, 7, 10, 13, 16, 19), Sn1-Lpc (22:6) [cytosol] → ADP [cytosol] + H+ [cytosol] + Pi [cytosol] + 1-Docosahexenoylglycerophosphocholine (Delta 4, 7, 10, 13, 16, 19), Sn1-Lpc (22:6) [extracellular] | several | 3.6.3.44, 3.6.3.1 | ABCB4 or ATP8B1 or ATP8B2 or ABCA1 or ATP10A | 9070263, 11355874, 25947375 Closed in the default model.
Transport of 1-Docosahexenoylglycerophosphocholine (Delta 4, 7, 10, 13, 16, 19), Sn1-Lpc (22:6), Vescicular | 1-Docosahexenoylglycerophosphocholine (Delta 4, 7, 10, 13, 16, 19), Sn1-Lpc (22:6) [extracellular] → 1-Docosahexenoylglycerophosphocholine (Delta 4, 7, 10, 13, 16, 19), Sn1-Lpc (22:6) [cytosol] | several | 3.6.3.44, 3.6.3.1 | - | 10856719 Closed in the default model.
Transport of 2-Linoleoylglycerophosphocholine | ATP [cytosol] + H2O [cytosol] + 2-Linoleoylglycerophosphocholine [cytosol] → ADP [cytosol] + H+ [cytosol] + Pi [cytosol] + 2-Linoleoylglycerophosphocholine [extracellular] | several | 3.6.3.44, 3.6.3.1 | ABCB4 or ATP8B1 or ATP8B2 or ABCA1 or ATP10A | 9070263, 11355874, 25947375 Closed in the default model.
Transport of 2-Linoleoylglycerophosphocholine, Vescicular | 2-Linoleoylglycerophosphocholine [extracellular] → 2-Linoleoylglycerophosphocholine [cytosol] | several | - | - | 10856719 Closed in the default model.
Transport of 2-Oleoylglycerophosphocholine | ATP [cytosol] + H2O [cytosol] + 2-Oleoylglycerophosphocholine [cytosol] → ADP [cytosol] + H+ [cytosol] + Pi [cytosol] + 2-Oleoylglycerophosphocholine [extracellular] | several | 3.6.3.44, 3.6.3.1 | ABCB4 or ATP8B1 or ATP8B2 or ABCA1 or ATP10A | 9070263, 11355874, 25947375 Closed in the default model.
Transport of 2-Oleoylglycerophosphocholine, Vescicular | 2-Oleoylglycerophosphocholine [extracellular] → 2-Oleoylglycerophosphocholine [cytosol] | several | - | - | 10856719 Closed in the default model.
Transport of 2-Stearoylglycerophosphocholine | ATP [cytosol] + H2O [cytosol] + 2-Stearoylglycerophosphocholine [cytosol] → ADP [cytosol] + H+ [cytosol] + Pi [cytosol] + 2-Stearoylglycerophosphocholine [extracellular] | several | 3.6.3.44, 3.6.3.1 | ABCB4 or ATP8B1 or ATP8B2 or ABCA1 or ATP10A | 9070263, 11355874, 25947375 Closed in the default model.
Transport of 2-Stearoylglycerophosphocholine, Vescicular | 2-Stearoylglycerophosphocholine [extracellular] → 2-Stearoylglycerophosphocholine [cytosol] | several | - | - | 10856719 Closed in the default model.
Transport of 1-Arachidonoyl-Glycero-3-Phosphocholine | ATP [cytosol] + H2O [cytosol] + 1-Arachidonoyl-Glycero-3-Phosphocholine [cytosol] → ADP [cytosol] + H+ [cytosol] + Pi [cytosol] + 1-Arachidonoyl-Glycero-3-Phosphocholine [extracellular] | several | 3.6.3.44, 3.6.3.1 | ABCB4 or ATP8B1 or ATP8B2 or ABCA1 or ATP10A | 9070263, 11355874, 25947375 Closed in the default model.
Transport of 1-Arachidonoyl-Glycero-3-Phosphocholine, Vescicular | 1-Arachidonoyl-Glycero-3-Phosphocholine [extracellular] → 1-Arachidonoyl-Glycero-3-Phosphocholine [cytosol] | several | - | - | 10856719 Closed in the default model.
Transport of 1-Docosahexaenoylglycerophosphocholine | ATP [cytosol] + H2O [cytosol] + 1-Docosahexaenoylglycerophosphocholine [cytosol] → ADP [cytosol] + H+ [cytosol] + Pi [cytosol] + 1-Docosahexaenoylglycerophosphocholine [extracellular] | several | 3.6.3.44, 3.6.3.1 | ABCB4 or ATP8B1 or ATP8B2 or ABCA1 or ATP10A | 9070263, 11355874, 25947375 Closed in the default model.
Transport of 1-Docosahexaenoylglycerophosphocholine, Vescicular | 1-Docosahexaenoylglycerophosphocholine [extracellular] → 1-Docosahexaenoylglycerophosphocholine [cytosol] | several | - | - | 10856719 Closed in the default model.
Transport of 1-Eicosadienoylglycerophosphocholine (Delta 11, 14) | ATP [cytosol] + H2O [cytosol] + 1-Eicosadienoylglycerophosphocholine (Delta 11,14) [cytosol] → ADP [cytosol] + H+ [cytosol] + Pi [cytosol] + 1-Eicosadienoylglycerophosphocholine (Delta 11,14) [extracellular] | several | 3.6.3.44, 3.6.3.1 | ABCB4 or ATP8B1 or ATP8B2 or ABCA1 or ATP10A | 9070263, 11355874, 25947375 Closed in the default model.
Transport of 1-Eicosadienoylglycerophosphocholine (Delta 11, 14), Vescicular | 1-Eicosadienoylglycerophosphocholine (Delta 11,14) [extracellular] → 1-Eicosadienoylglycerophosphocholine (Delta 11,14) [cytosol] | several | - | - | 10856719 Closed in the default model.
Transport of 1-Eicosatrienoylglycerophosphocholine (Delta 11, 14, 17) | ATP [cytosol] + H2O [cytosol] + 1-Eicosatrienoylglycerophosphocholine (Delta 11, 14, 17) [cytosol] → ADP [cytosol] + H+ [cytosol] + Pi [cytosol] + 1-Eicosatrienoylglycerophosphocholine (Delta 11, 14, 17) [extracellular] | several | 3.6.3.44, 3.6.3.1 | ABCB4 or ATP8B1 or ATP8B2 or ABCA1 or ATP10A | 9070263, 11355874, 25947375 Closed in the default model.
Transport of 1-Eicosatrienoylglycerophosphocholine (Delta 11, 14, 17), Vescicular | 1-Eicosatrienoylglycerophosphocholine (Delta 11, 14, 17) [extracellular] → 1-Eicosatrienoylglycerophosphocholine (Delta 11, 14, 17) [cytosol] | several | - | - | 10856719 Closed in the default model.
Transport of 1-Heptadecanoylglycerophosphocholine | ATP [cytosol] + H2O [cytosol] + 1-Heptadecanoylglycerophosphocholine [cytosol] → ADP [cytosol] + H+ [cytosol] + Pi [cytosol] + 1-Heptadecanoylglycerophosphocholine [extracellular] | several | 3.6.3.44, 3.6.3.1 | ABCB4 or ATP8B1 or ATP8B2 or ABCA1 or ATP10A | 9070263, 11355874, 25947375 Closed in the default model.
Transport of 1-Heptadecanoylglycerophosphocholine, Vescicular | 1-Heptadecanoylglycerophosphocholine [extracellular] → 1-Heptadecanoylglycerophosphocholine [cytosol] | several | - | - | 10856719 Closed in the default model.
Transport of 1-Linoleoylglycerophosphocholine (Delta 9, 12) | ATP [cytosol] + H2O [cytosol] + 1-Linoleoylglycerophosphocholine (Delta 9,12) [cytosol] → ADP [cytosol] + H+ [cytosol] + Pi [cytosol] + 1-Linoleoylglycerophosphocholine (Delta 9,12) [extracellular] | several | 3.6.3.44, 3.6.3.1 | ABCB4 or ATP8B1 or ATP8B2 or ABCA1 or ATP10A | 9070263, 11355874, 25947375 Closed in the default model.
Transport of 1-Linoleoylglycerophosphocholine (Delta 9, 12), Vescicular | 1-Linoleoylglycerophosphocholine (Delta 9,12) [extracellular] → 1-Linoleoylglycerophosphocholine (Delta 9,12) [cytosol] | several | 3.6.3.44, 3.6.3.1 | - | 10856719 Closed in the default model.
Transport of 1-Myristoylglycerophosphocholine | ATP [cytosol] + H2O [cytosol] + 1-Myristoylglycerophosphocholine [cytosol] → ADP [cytosol] + H+ [cytosol] + Pi [cytosol] + 1-Myristoylglycerophosphocholine [extracellular] | several | 3.6.3.44, 3.6.3.1 | ABCB4 or ATP8B1 or ATP8B2 or ABCA1 or ATP10A | 9070263, 11355874, 25947375 Closed in the default model.
Transport of 1-Myristoylglycerophosphocholine, Vescicular | 1-Myristoylglycerophosphocholine [extracellular] → 1-Myristoylglycerophosphocholine [cytosol] | several | - | - | 10856719 Closed in the default model.
Transport of 1-Pentadecanoylglycerophosphocholine, Sn1-Lpc (15:0) | ATP [cytosol] + H2O [cytosol] + 1-Pentadecanoylglycerophosphocholine, Sn1-Lpc (15:0) [cytosol] → ADP [cytosol] + H+ [cytosol] + Pi [cytosol] + 1-Pentadecanoylglycerophosphocholine, Sn1-Lpc (15:0) [extracellular] | several | 3.6.3.44, 3.6.3.1 | ABCB4 or ATP8B1 or ATP8B2 or ABCA1 or ATP10A | 9070263, 11355874, 25947375 Closed in the default model.
Transport of 1-Pentadecanoylglycerophosphocholine, Sn1-Lpc (15:0), Vescicular | 1-Pentadecanoylglycerophosphocholine, Sn1-Lpc (15:0) [extracellular] → 1-Pentadecanoylglycerophosphocholine, Sn1-Lpc (15:0) [cytosol] | several | - | - | 10856719 Closed in the default model.
Transport of 1-Octadeca-Trienoylglycerophosphocholine, Sn1-Lpc (18:3, Delta 9, 12, 15) | ATP [cytosol] + H2O [cytosol] + 1-Octadeca-Trienoylglycerophosphocholine, Sn1-Lpc (18:3, Delta 9, 12, 15) [cytosol] → ADP [cytosol] + H+ [cytosol] + Pi [cytosol] + 1-Octadeca-Trienoylglycerophosphocholine, Sn1-Lpc (18:3, Delta 9, 12, 15) [extracellular] | several | 3.6.3.44, 3.6.3.1 | ABCB4 or ATP8B1 or ATP8B2 or ABCA1 or ATP10A | 9070263, 11355874, 25947375 Closed in the default model.
Transport of 1-Octadeca-Trienoylglycerophosphocholine, Sn1-Lpc (18:3, Delta 9, 12, 15), Vescicular | 1-Octadeca-Trienoylglycerophosphocholine, Sn1-Lpc (18:3, Delta 9, 12, 15) [extracellular] → 1-Octadeca-Trienoylglycerophosphocholine, Sn1-Lpc (18:3, Delta 9, 12, 15) [cytosol] | several | - | - | 10856719 Closed in the default model.
Transport of 1-Octadeca-Trienoylglycerophosphocholine, Sn1-Lpc (18:3, Delta 6, 9, 12) | ATP [cytosol] + H2O [cytosol] + 1-Octadeca-Trienoylglycerophosphocholine, Sn1-Lpc (18:3, Delta 6, 9, 12) [cytosol] → ADP [cytosol] + H+ [cytosol] + Pi [cytosol] + 1-Octadeca-Trienoylglycerophosphocholine, Sn1-Lpc (18:3, Delta 6, 9, 12) [extracellular] | several | 3.6.3.44, 3.6.3.1 | ABCB4 or ATP8B1 or ATP8B2 or ABCA1 or ATP10A | 9070263, 11355874, 25947375 Closed in the default model.
Transport of 1-Octadeca-Trienoylglycerophosphocholine, Sn1-Lpc (18:3, Delta 6, 9, 12), Vescicular | 1-Octadeca-Trienoylglycerophosphocholine, Sn1-Lpc (18:3, Delta 6, 9, 12) [extracellular] → 1-Octadeca-Trienoylglycerophosphocholine, Sn1-Lpc (18:3, Delta 6, 9, 12) [cytosol] | several | - | - | 10856719 Closed in the default model.
Transport of 1-NoNADecanoylglycerophosphocholine, Sn1-Lpc (19:0) | ATP [cytosol] + H2O [cytosol] + 1-Nonadecanoylglycerophosphocholine, Sn1-Lpc (19:0) [cytosol] → ADP [cytosol] + H+ [cytosol] + Pi [cytosol] + 1-Nonadecanoylglycerophosphocholine, Sn1-Lpc (19:0) [extracellular] | several | 3.6.3.44, 3.6.3.1 | ABCB4 or ATP8B1 or ATP8B2 or ABCA1 or ATP10A | 9070263, 11355874, 25947375 Closed in the default model.
Transport of 1-NoNADecanoylglycerophosphocholine, Sn1-Lpc (19:0), Vescicular | 1-Nonadecanoylglycerophosphocholine, Sn1-Lpc (19:0) [extracellular] → 1-Nonadecanoylglycerophosphocholine, Sn1-Lpc (19:0) [cytosol] | several | 3.6.3.44, 3.6.3.1 | - | 10856719 Closed in the default model.
Transport of 1-Eicosenoylglycerophosphocholine (Delta 11) , Sn1-Lpc (20:1) | ATP [cytosol] + H2O [cytosol] + 1-Eicosenoylglycerophosphocholine (Delta 11) ,Sn1-Lpc (20:1) [cytosol] → ADP [cytosol] + H+ [cytosol] + Pi [cytosol] + 1-Eicosenoylglycerophosphocholine (Delta 11) ,Sn1-Lpc (20:1) [extracellular] | several | 3.6.3.44, 3.6.3.1 | ABCB4 or ATP8B1 or ATP8B2 or ABCA1 or ATP10A | 9070263, 11355874, 25947375 Closed in the default model.
Transport of 1-Eicosenoylglycerophosphocholine (Delta 11) , Sn1-Lpc (20:1), Vescicular | 1-Eicosenoylglycerophosphocholine (Delta 11) ,Sn1-Lpc (20:1) [extracellular] → 1-Eicosenoylglycerophosphocholine (Delta 11) ,Sn1-Lpc (20:1) [cytosol] | several | 3.6.3.44, 3.6.3.1 | - | 10856719 Closed in the default model.
Transport of 1-Dihomo-Linolenoylglycerophosphocholine (20:3, Delta 8, 11, 14), Lysopc A C20:3 | ATP [cytosol] + H2O [cytosol] + 1-Dihomo-Linolenoylglycerophosphocholine (20:3, Delta 8, 11, 14), Lysopc A C20:3 [cytosol] → ADP [cytosol] + H+ [cytosol] + Pi [cytosol] + 1-Dihomo-Linolenoylglycerophosphocholine (20:3, Delta 8, 11, 14), Lysopc A C20:3 [extracellular] | several | 3.6.3.44, 3.6.3.1 | ABCB4 or ATP8B1 or ATP8B2 or ABCA1 or ATP10A | 9070263, 11355874, 25947375 Closed in the default model.
Transport of 1-Dihomo-Linolenoylglycerophosphocholine (20:3, Delta 8, 11, 14), Lysopc A C20:3, Vescicular | 1-Dihomo-Linolenoylglycerophosphocholine (20:3, Delta 8, 11, 14), Lysopc A C20:3 [extracellular] → 1-Dihomo-Linolenoylglycerophosphocholine (20:3, Delta 8, 11, 14), Lysopc A C20:3 [cytosol] | several | 3.6.3.44, 3.6.3.1 | - | 10856719 Closed in the default model.
Transport of 1-Eicosatetraenoylglycerophosphocholine (Delta 8, 11, 14, 17), Sn1-Lpc (20:4) | ATP [cytosol] + H2O [cytosol] + 1-Eicosatetraenoylglycerophosphocholine (Delta 8, 11, 14, 17), Sn1-Lpc (20:4) [cytosol] → ADP [cytosol] + H+ [cytosol] + Pi [cytosol] + 1-Eicosatetraenoylglycerophosphocholine (Delta 8, 11, 14, 17), Sn1-Lpc (20:4) [extracellular] | several | 3.6.3.44, 3.6.3.1 | ABCB4 or ATP8B1 or ATP8B2 or ABCA1 or ATP10A | 9070263, 11355874, 25947375 Closed in the default model.
Transport of 1-Eicosatetraenoylglycerophosphocholine (Delta 8, 11, 14, 17), Sn1-Lpc (20:4), Vescicular | 1-Eicosatetraenoylglycerophosphocholine (Delta 8, 11, 14, 17), Sn1-Lpc (20:4) [extracellular] → 1-Eicosatetraenoylglycerophosphocholine (Delta 8, 11, 14, 17), Sn1-Lpc (20:4) [cytosol] | several | 3.6.3.44, 3.6.3.1 | - | 10856719 Closed in the default model.
Transport of 1-Eicosapentenoylglycerophosphocholine (Delta 5, 8, 11, 14, 17), Sn1-Lpc (20:5) | ATP [cytosol] + H2O [cytosol] + 1-Eicosapentenoylglycerophosphocholine (Delta 5, 8, 11, 14, 17), Sn1-Lpc (20:5) [cytosol] → ADP [cytosol] + H+ [cytosol] + Pi [cytosol] + 1-Eicosapentenoylglycerophosphocholine (Delta 5, 8, 11, 14, 17), Sn1-Lpc (20:5) [extracellular] | several | 3.6.3.44, 3.6.3.1 | ABCB4 or ATP8B1 or ATP8B2 or ABCA1 or ATP10A | 9070263, 11355874, 25947375 Closed in the default model.
Transport of 1-Eicosapentenoylglycerophosphocholine (Delta 5, 8, 11, 14, 17), Sn1-Lpc (20:5), Vescicular | 1-Eicosapentenoylglycerophosphocholine (Delta 5, 8, 11, 14, 17), Sn1-Lpc (20:5) [extracellular] → 1-Eicosapentenoylglycerophosphocholine (Delta 5, 8, 11, 14, 17), Sn1-Lpc (20:5) [cytosol] | several | 3.6.3.44, 3.6.3.1 | - | 10856719 Closed in the default model.
Transport of 1-Docosatetraenoylglycerophosphocholine (Delta 7, 10, 13, 16), Sn1-Lpc (22:4) | ATP [cytosol] + H2O [cytosol] + 1-Docosatetraenoylglycerophosphocholine (Delta 7, 10, 13, 16), Sn1-Lpc (22:4) [cytosol] → ADP [cytosol] + H+ [cytosol] + Pi [cytosol] + 1-Docosatetraenoylglycerophosphocholine (Delta 7, 10, 13, 16), Sn1-Lpc (22:4) [extracellular] | several | 3.6.3.44, 3.6.3.1 | ABCB4 or ATP8B1 or ATP8B2 or ABCA1 or ATP10A | 9070263, 11355874, 25947375 Closed in the default model.
Transport of 1-Docosatetraenoylglycerophosphocholine (Delta 7, 10, 13, 16), Sn1-Lpc (22:4), Vescicular | 1-Docosatetraenoylglycerophosphocholine (Delta 7, 10, 13, 16), Sn1-Lpc (22:4) [extracellular] → 1-Docosatetraenoylglycerophosphocholine (Delta 7, 10, 13, 16), Sn1-Lpc (22:4) [cytosol] | several | 3.6.3.44, 3.6.3.1 | - | 10856719 Closed in the default model.
Transport of 1-Docosapentenoylglycerophosphocholine (Delta 7, 10, 13, 16, 19), Sn1-Lpc (22:5)-W3 | ATP [cytosol] + H2O [cytosol] + 1-Docosapentenoylglycerophosphocholine (Delta 7, 10, 13, 16, 19), Sn1-Lpc (22:5)-W3 [cytosol] → ADP [cytosol] + H+ [cytosol] + Pi [cytosol] + 1-Docosapentenoylglycerophosphocholine (Delta 7, 10, 13, 16, 19), Sn1-Lpc (22:5)-W3 [extracellular] | several | 3.6.3.44, 3.6.3.1 | ABCB4 or ATP8B1 or ATP8B2 or ABCA1 or ATP10A | 9070263, 11355874, 25947375 Closed in the default model.
Transport of 1-Docosapentenoylglycerophosphocholine (Delta 7, 10, 13, 16, 19), Sn1-Lpc (22:5)-W3, Vescicular | 1-Docosapentenoylglycerophosphocholine (Delta 7, 10, 13, 16, 19), Sn1-Lpc (22:5)-W3 [extracellular] → 1-Docosapentenoylglycerophosphocholine (Delta 7, 10, 13, 16, 19), Sn1-Lpc (22:5)-W3 [cytosol] | several | 3.6.3.44, 3.6.3.1 | - | 10856719 Closed in the default model.
Transport of 1-Docosapentenoylglycerophosphocholine (Delta 4, 7, 10, 13, 16), Sn1-Lpc (22:5)-W6 | ATP [cytosol] + H2O [cytosol] + 1-Docosapentenoylglycerophosphocholine (Delta 4, 7, 10, 13, 16), Sn1-Lpc (22:5)-W6 [cytosol] → ADP [cytosol] + H+ [cytosol] + Pi [cytosol] + 1-Docosapentenoylglycerophosphocholine (Delta 4, 7, 10, 13, 16), Sn1-Lpc (22:5)-W6 [extracellular] | several | 3.6.3.44, 3.6.3.1 | ABCB4 or ATP8B1 or ATP8B2 or ABCA1 or ATP10A | 9070263, 11355874, 25947375 Closed in the default model.
Transport of 1-Docosapentenoylglycerophosphocholine (Delta 4, 7, 10, 13, 16), Sn1-Lpc (22:5)-W6, Vescicular | 1-Docosapentenoylglycerophosphocholine (Delta 4, 7, 10, 13, 16), Sn1-Lpc (22:5)-W6 [extracellular] → 1-Docosapentenoylglycerophosphocholine (Delta 4, 7, 10, 13, 16), Sn1-Lpc (22:5)-W6 [cytosol] | several | 3.6.3.44, 3.6.3.1 | - | 10856719 Closed in the default model.
Transport of 1-Lignocericylglycerophosphocholine (24:0), Lysopc A C24 | ATP [cytosol] + H2O [cytosol] + 1-Lignocericylglycerophosphocholine (24:0), Lysopc A C24 [cytosol] → ADP [cytosol] + H+ [cytosol] + Pi [cytosol] + 1-Lignocericylglycerophosphocholine (24:0), Lysopc A C24 [extracellular] | several | 3.6.3.44, 3.6.3.1 | ABCB4 or ATP8B1 or ATP8B2 or ABCA1 or ATP10A | 9070263, 11355874, 25947375 Closed in the default model.
Transport of 1-Lignocericylglycerophosphocholine (24:0), Lysopc A C24, Vescicular | 1-Lignocericylglycerophosphocholine (24:0), Lysopc A C24 [extracellular] → 1-Lignocericylglycerophosphocholine (24:0), Lysopc A C24 [cytosol] | several | 3.6.3.44, 3.6.3.1 | - | 10856719 Closed in the default model.
Transport of 1-Oleoylglycerophosphocholine (Delta 9) | ATP [cytosol] + H2O [cytosol] + 1-Oleoylglycerophosphocholine (Delta 9) [cytosol] → ADP [cytosol] + H+ [cytosol] + Pi [cytosol] + 1-Oleoylglycerophosphocholine (Delta 9) [extracellular] | several | 3.6.3.44, 3.6.3.1 | ABCB4 or ATP8B1 or ATP8B2 or ABCA1 or ATP10A | 9070263, 11355874, 25947375 Closed in the default model.
Transport of 1-Oleoylglycerophosphocholine (Delta 9), Vescicular | 1-Oleoylglycerophosphocholine (Delta 9) [extracellular] → 1-Oleoylglycerophosphocholine (Delta 9) [cytosol] | several | 3.6.3.44, 3.6.3.1 | - | 10856719 Closed in the default model.
Transport of 1-Palmitoleoylglycerophosphocholine (Delta 9) | ATP [cytosol] + H2O [cytosol] + 1-Palmitoleoylglycerophosphocholine (Delta 9) [cytosol] → ADP [cytosol] + H+ [cytosol] + Pi [cytosol] + 1-Palmitoleoylglycerophosphocholine (Delta 9) [extracellular] | several | 3.6.3.44, 3.6.3.1 | ABCB4 or ATP8B1 or ATP8B2 or ABCA1 or ATP10A | 9070263, 11355874, 25947375 Closed in the default model.
Transport of 1-Palmitoleoylglycerophosphocholine (Delta 9), Vescicular | 1-Palmitoleoylglycerophosphocholine (Delta 9) [extracellular] → 1-Palmitoleoylglycerophosphocholine (Delta 9) [cytosol] | several | 3.6.3.44, 3.6.3.1 | - | 10856719 Closed in the default model.
Transport of 1-Stearoylglycerophosphocholine | ATP [cytosol] + H2O [cytosol] + 1-Stearoylglycerophosphocholine [cytosol] → ADP [cytosol] + H+ [cytosol] + Pi [cytosol] + 1-Stearoylglycerophosphocholine [extracellular] | several | 3.6.3.44, 3.6.3.1 | ABCB4 or ATP8B1 or ATP8B2 or ABCA1 or ATP10A | 9070263, 11355874, 25947375 Closed in the default model.
Transport of 1-Stearoylglycerophosphocholine, Vescicular | 1-Stearoylglycerophosphocholine [extracellular] → 1-Stearoylglycerophosphocholine [cytosol] | several | 3.6.3.44, 3.6.3.1 | - | 10856719 Closed in the default model.
Transport of 1-Didecanoylglycerophosphoethanolamine (C12:0 Pe) | ATP [cytosol] + H2O [cytosol] + 1-Didecanoylglycerophosphoethanolamine (C12:0 Pe) [cytosol] → ADP [cytosol] + H+ [cytosol] + Pi [cytosol] + 1-Didecanoylglycerophosphoethanolamine (C12:0 Pe) [extracellular] | several | 3.6.3.1 | ATP11A or ATP11C | 25947375 Closed in the default model.
Transport of 1-Didecanoylglycerophosphoethanolamine (C12:0 Pe), Vescicular | 1-Didecanoylglycerophosphoethanolamine (C12:0 Pe) [extracellular] → 1-Didecanoylglycerophosphoethanolamine (C12:0 Pe) [cytosol] | several | 3.6.3.44, 3.6.3.1 | - | 10856719 Closed in the default model.
Transport of 1-Tridecanoylglycerophosphoethanolamine (C13:0 Pe) | ATP [cytosol] + H2O [cytosol] + 1-Tridecanoylglycerophosphoethanolamine (C13:0 Pe) [cytosol] → ADP [cytosol] + H+ [cytosol] + Pi [cytosol] + 1-Tridecanoylglycerophosphoethanolamine (C13:0 Pe) [extracellular] | several | 3.6.3.1 | ATP11A or ATP11C | 25947375 Closed in the default model.
Transport of 1-Tridecanoylglycerophosphoethanolamine (C13:0 Pe), Vescicular | 1-Tridecanoylglycerophosphoethanolamine (C13:0 Pe) [extracellular] → 1-Tridecanoylglycerophosphoethanolamine (C13:0 Pe) [cytosol] | several | 3.6.3.44, 3.6.3.1 | - | 10856719 Closed in the default model.
Transport of 1-Myristoylglycerophosphoethanolamine (C14:0 Pe) | ATP [cytosol] + H2O [cytosol] + 1-Myristoylglycerophosphoethanolamine (C14:0 Pe) [cytosol] → ADP [cytosol] + H+ [cytosol] + Pi [cytosol] + 1-Myristoylglycerophosphoethanolamine (C14:0 Pe) [extracellular] | several | 3.6.3.1 | ATP11A or ATP11C | 25947375 Closed in the default model.
Transport of 1-Myristoylglycerophosphoethanolamine (C14:0 Pe), Vescicular | 1-Myristoylglycerophosphoethanolamine (C14:0 Pe) [extracellular] → 1-Myristoylglycerophosphoethanolamine (C14:0 Pe) [cytosol] | several | 3.6.3.44, 3.6.3.1 | - | 10856719 Closed in the default model.
Transport of 1-Pentadecanoylglycerophosphoethanolamine (C15:0 Pe) | ATP [cytosol] + H2O [cytosol] + 1-Pentadecanoylglycerophosphoethanolamine (C15:0 Pe) [cytosol] → ADP [cytosol] + H+ [cytosol] + Pi [cytosol] + 1-Pentadecanoylglycerophosphoethanolamine (C15:0 Pe) [extracellular] | several | 3.6.3.1 | ATP11A or ATP11C | 25947375 Closed in the default model.
Transport of 1-Pentadecanoylglycerophosphoethanolamine (C15:0 Pe), Vescicular | 1-Pentadecanoylglycerophosphoethanolamine (C15:0 Pe) [extracellular] → 1-Pentadecanoylglycerophosphoethanolamine (C15:0 Pe) [cytosol] | several | 3.6.3.44, 3.6.3.1 | - | 10856719 Closed in the default model.
Transport of 1-Hexadecenoylglycerophosphoethanolamine (C16:1 Pe, Delta 9) | ATP [cytosol] + H2O [cytosol] + 1-Hexadecenoylglycerophosphoethanolamine (C16:1 Pe, Delta 9) [cytosol] → ADP [cytosol] + H+ [cytosol] + Pi [cytosol] + 1-Hexadecenoylglycerophosphoethanolamine (C16:1 Pe, Delta 9) [extracellular] | several | 3.6.3.1 | ATP11A or ATP11C | 25947375 Closed in the default model.
Transport of 1-Hexadecenoylglycerophosphoethanolamine (C16:1 Pe, Delta 9), Vescicular | 1-Hexadecenoylglycerophosphoethanolamine (C16:1 Pe, Delta 9) [extracellular] → 1-Hexadecenoylglycerophosphoethanolamine (C16:1 Pe, Delta 9) [cytosol] | several | 3.6.3.44, 3.6.3.1 | - | 10856719 Closed in the default model.
Transport of 1-Heptadecanoylglycerophosphoethanolamine (C17:0 Pe) | ATP [cytosol] + H2O [cytosol] + 1-Heptadecanoylglycerophosphoethanolamine (C17:0 Pe) [cytosol] → ADP [cytosol] + H+ [cytosol] + Pi [cytosol] + 1-Heptadecanoylglycerophosphoethanolamine (C17:0 Pe) [extracellular] | several | 3.6.3.1 | ATP11A or ATP11C | 25947375 Closed in the default model.
Transport of 1-Heptadecanoylglycerophosphoethanolamine (C17:0 Pe), Vescicular | 1-Heptadecanoylglycerophosphoethanolamine (C17:0 Pe) [extracellular] → 1-Heptadecanoylglycerophosphoethanolamine (C17:0 Pe) [cytosol] | several | 3.6.3.44, 3.6.3.1 | - | 10856719 Closed in the default model.
1-Eicosatrienoylglycerophosphoethanolamine (Delta 11, 14, 17), Lpe (20:3) | ATP [cytosol] + H2O [cytosol] + 1-Eicosatrienoylglycerophosphoethanolamine (Delta 11, 14, 17), Lpe (20:3) [cytosol] → ADP [cytosol] + H+ [cytosol] + Pi [cytosol] + 1-Eicosatrienoylglycerophosphoethanolamine (Delta 11, 14, 17), Lpe (20:3) [extracellular] | several | 3.6.3.1 | ATP11A or ATP11C | 25947375 Closed in the default model.
1-Eicosatrienoylglycerophosphoethanolamine (Delta 11, 14, 17), Lpe (20:3), Vescicular | 1-Eicosatrienoylglycerophosphoethanolamine (Delta 11, 14, 17), Lpe (20:3) [extracellular] → 1-Eicosatrienoylglycerophosphoethanolamine (Delta 11, 14, 17), Lpe (20:3) [cytosol] | several | 3.6.3.44, 3.6.3.1 | - | 10856719 Closed in the default model.
Transport of 1-Docosahexenoylglyceroethanolamine (Delta 4, 7, 10, 13, 16, 19), Lpe (22:6) | ATP [cytosol] + H2O [cytosol] + 1-Docosahexenoylglyceroethanolamine (Delta 4, 7, 10, 13, 16, 19), Lpe (22:6) [cytosol] → ADP [cytosol] + H+ [cytosol] + Pi [cytosol] + 1-Docosahexenoylglyceroethanolamine (Delta 4, 7, 10, 13, 16, 19), Lpe (22:6) [extracellular] | several | 3.6.3.1 | ATP11A or ATP11C | 25947375 Closed in the default model.
Transport of 1-Docosahexenoylglyceroethanolamine (Delta 4, 7, 10, 13, 16, 19), Lpe (22:6), Vescicular | 1-Docosahexenoylglyceroethanolamine (Delta 4, 7, 10, 13, 16, 19), Lpe (22:6) [extracellular] → 1-Docosahexenoylglyceroethanolamine (Delta 4, 7, 10, 13, 16, 19), Lpe (22:6) [cytosol] | several | 3.6.3.44, 3.6.3.1 | - | 10856719 Closed in the default model.
Transport of 2-Linoleoylglycerophosphoethanolamine | ATP [cytosol] + H2O [cytosol] + 2-Linoleoylglycerophosphoethanolamine [cytosol] → ADP [cytosol] + H+ [cytosol] + Pi [cytosol] + 2-Linoleoylglycerophosphoethanolamine [extracellular] | several | 3.6.3.1 | ATP11A or ATP11C | 25947375 Closed in the default model.
Transport of 2-Linoleoylglycerophosphoethanolamine, Vescicular | 2-Linoleoylglycerophosphoethanolamine [extracellular] → 2-Linoleoylglycerophosphoethanolamine [cytosol] | several | 3.6.3.44, 3.6.3.1 | - | 10856719 Closed in the default model.
Transport of 1-Arachidonoyl-Sn-Glycero-3-Phosphoethanolamine | ATP [cytosol] + H2O [cytosol] + 1-Arachidonoyl-Sn-Glycero-3-Phosphoethanolamine [cytosol] → ADP [cytosol] + H+ [cytosol] + Pi [cytosol] + 1-Arachidonoyl-Sn-Glycero-3-Phosphoethanolamine [extracellular] | several | 3.6.3.1 | ATP11A or ATP11C | 25947375 Closed in the default model.
Transport of 1-Arachidonoyl-Sn-Glycero-3-Phosphoethanolamine, Vescicular | 1-Arachidonoyl-Sn-Glycero-3-Phosphoethanolamine [extracellular] → 1-Arachidonoyl-Sn-Glycero-3-Phosphoethanolamine [cytosol] | several | 3.6.3.44, 3.6.3.1 | - | 10856719 Closed in the default model.
Transport of 1-Dihomo-Linolenoylglycerophosphoethanolamine (20:3, Delta 8, 11, 14) | ATP [cytosol] + H2O [cytosol] + 1-Dihomo-Linolenoylglycerophosphoethanolamine (20:3, Delta 8, 11, 14) [cytosol] → ADP [cytosol] + H+ [cytosol] + Pi [cytosol] + 1-Dihomo-Linolenoylglycerophosphoethanolamine (20:3, Delta 8, 11, 14) [extracellular] | several | 3.6.3.1 | ATP11A or ATP11C | 25947375 Closed in the default model.
Transport of 1-Dihomo-Linolenoylglycerophosphoethanolamine (20:3, Delta 8, 11, 14), Vescicular | 1-Dihomo-Linolenoylglycerophosphoethanolamine (20:3, Delta 8, 11, 14) [extracellular] → 1-Dihomo-Linolenoylglycerophosphoethanolamine (20:3, Delta 8, 11, 14) [cytosol] | several | 3.6.3.44, 3.6.3.1 | - | 10856719 Closed in the default model.
Transport of 1-Linoleoylglycerophosphoethanolamine (Delta 9, 12) | ATP [cytosol] + H2O [cytosol] + 1-Linoleoylglycerophosphoethanolamine (Delta 9,12) [cytosol] → ADP [cytosol] + H+ [cytosol] + Pi [cytosol] + 1-Linoleoylglycerophosphoethanolamine (Delta 9,12) [extracellular] | several | 3.6.3.1 | ATP11A or ATP11C | 25947375 Closed in the default model.
Transport of 1-Linoleoylglycerophosphoethanolamine (Delta 9, 12), Vescicular | 1-Linoleoylglycerophosphoethanolamine (Delta 9,12) [extracellular] → 1-Linoleoylglycerophosphoethanolamine (Delta 9,12) [cytosol] | several | 3.6.3.44, 3.6.3.1 | - | 10856719 Closed in the default model.
Transport of 1-Palmitoylglycerophosphoethanolamine | ATP [cytosol] + H2O [cytosol] + 1-Palmitoylglycerophosphoethanolamine [cytosol] → ADP [cytosol] + H+ [cytosol] + Pi [cytosol] + 1-Palmitoylglycerophosphoethanolamine [extracellular] | several | 3.6.3.1 | ATP11A or ATP11C | 25947375 Closed in the default model.
Transport of 1-Palmitoylglycerophosphoethanolamine, Vescicular | 1-Palmitoylglycerophosphoethanolamine [extracellular] → 1-Palmitoylglycerophosphoethanolamine [cytosol] | several | 3.6.3.1 | - | 10856719 Closed in the default model.
Transport of 1-Oleoylglycerophosphoethanolamine (Delta 9) | ATP [cytosol] + H2O [cytosol] + 1-Oleoylglycerophosphoethanolamine (Delta 9) [cytosol] → ADP [cytosol] + H+ [cytosol] + Pi [cytosol] + 1-Oleoylglycerophosphoethanolamine (Delta 9) [extracellular] | several | 3.6.3.1 | ATP11A or ATP11C | 25947375 Closed in the default model.
Transport of 1-Oleoylglycerophosphoethanolamine (Delta 9), Vescicular | 1-Oleoylglycerophosphoethanolamine (Delta 9) [extracellular] → 1-Oleoylglycerophosphoethanolamine (Delta 9) [cytosol] | several | 3.6.3.1 | - | 10856719 Closed in the default model.
Transport of 1-Palmitoylglycerophosphocholine | ATP [cytosol] + H2O [cytosol] + 1-Palmitoylglycerophosphocholine [cytosol] → ADP [cytosol] + H+ [cytosol] + Pi [cytosol] + 1-Palmitoylglycerophosphocholine [extracellular] | several | 3.6.3.44, 3.6.3.1 | ABCB4 or ATP8B1 or ATP8B2 or ABCA1 or ATP10A | 9070263, 11355874, 25947375 Closed in the default model.
Transport of 1-Palmitoylglycerophosphocholine, Vescicular | 1-Palmitoylglycerophosphocholine [extracellular] → 1-Palmitoylglycerophosphocholine [cytosol] | several | 3.6.3.44, 3.6.3.1 | - | 10856719 Closed in the default model.
Transport of 1-Stearoylglycerophosphoethanolamine | ATP [cytosol] + H2O [cytosol] + 1-Stearoylglycerophosphoethanolamine [cytosol] → ADP [cytosol] + H+ [cytosol] + Pi [cytosol] + 1-Stearoylglycerophosphoethanolamine [extracellular] | several | 3.6.3.1 | ATP11A or ATP11C | 25947375 Closed in the default model.
Transport of 1-Stearoylglycerophosphoethanolamine, Vescicular | 1-Stearoylglycerophosphoethanolamine [extracellular] → 1-Stearoylglycerophosphoethanolamine [cytosol] | several | 3.6.3.1 | - | 10856719 Closed in the default model.
Transport of Sphingomyelin (D18:0/24:1) | Sm (D18:0/24:1), Sphingomyelin [cytosol] → Sm (D18:0/24:1), Sphingomyelin [extracellular] | several | - | - | - Closed in the default model.
Transport of Sphingomyelin (D18:0/24:1) Vescicular Transport | Sm (D18:0/24:1), Sphingomyelin [extracellular] → Sm (D18:0/24:1), Sphingomyelin [cytosol] | several | 3.6.3.1 | - | 11581500, 10856719
Transport of Sphingomyelin (D18:0/24:1), Active Transport | ATP [cytosol] + H2O [cytosol] + Sm (D18:0/24:1), Sphingomyelin [cytosol] → ADP [cytosol] + H+ [cytosol] + Pi [cytosol] + Sm (D18:0/24:1), Sphingomyelin [extracellular] | several | 3.6.3.44 | ABCB1 or ABCC1 | -
Transport of Sphingomyelin (D18:1/14:0) | Sm (D18:1/14:0), Sphingomyelin [cytosol] → Sm (D18:1/14:0), Sphingomyelin [extracellular] | several | - | - | - Closed in the default model.
Transport of Sphingomyelin (D18:1/14:0), Vescicular Transport | Sm (D18:1/14:0), Sphingomyelin [extracellular] → Sm (D18:1/14:0), Sphingomyelin [cytosol] | several | 3.6.3.1 | - | 11581500, 10856719